One subsystem of sma_target_model_sco (kaist-sbml/gem), a genome-scale metabolic model of an organism or community that the file does not name: 97 reactions and 175 genes.

1. 5-dehydro-D-gluconate reductase, EC 1.1.1, 1.1.1.69
   H+ + NADPH + 5-Dehydro-D-gluconate <-> D-Gluconate + NADP+  (cytoplasm)
   Genes: SAP1_RS18925 or SAP1_RS36100 or SAP1_RS37505 or SAP1_RS10165 or SAP1_RS13080 or SAP1_RS33310 or SAP1_RS34140 or SAP1_RS18390 or SAP1_RS37615

2. gluconokinase, EC 2.7.1.12
   ATP + D-Gluconate -> 6-Phospho-D-gluconate + ADP + H+  (cytoplasm)
   Genes: SAP1_RS34150 or SAP1_RS10180

3. 6-phospho-beta-glucosidase, EC 3.2.1.86
   H2O + Salicin 6-phosphate -> 2-(Hydroxymethyl)phenol + D-Glucose 6-phosphate  (cytoplasm)
   Genes: SAP1_RS09290 or SAP1_RS27835

4. phosphoglucomutase, EC 5.4.2.2, 5.4.2.5, 5.4.2.8
   D-Glucose 1-phosphate <-> D-Glucose 6-phosphate  (cytoplasm)
   Genes: SAP1_RS04495

5. alpha,alpha-trehalose-phosphate synthase (UDP-forming), EC 2.4.1.15
   UDPglucose + D-Glucose 6-phosphate -> UDP + H+ + alpha,alpha'-Trehalose 6-phosphate  (cytoplasm)
   Genes: SAP1_RS20390

6. trehalose-phosphatase, EC 3.1.3.12
   alpha,alpha'-Trehalose 6-phosphate + H2O -> Trehalose + Phosphate  (cytoplasm)
   Genes: SAP1_RS20395

7. maltose trehalose isomerase, EC 5.4.99.16
   Trehalose <-> Maltose  (cytoplasm)
   Genes: SAP1_RS38075 or SAP1_RS14635 or SAP1_RS07035 or SAP1_RS30890 or SAP1_RS32535 or SAP1_RS09140

8. Amylomaltase (maltotriose), EC 2.4.1.25
   Maltotriose + Maltose -> D-Glucose + Maltotetraose  (cytoplasm)
   Genes: SAP1_RS27890

9. xylose isomerase, EC 5.3.1.5
   D-Glucose <-> D-Fructose  (cytoplasm)
   Genes: SAP1_RS36990

10. hexokinase (D-fructose:ATP), EC 2.7.1.1, 2.7.1.4
   D-Fructose + ATP -> D-Fructose 6-phosphate + H+ + ADP  (cytoplasm)
   Genes: SAP1_RS32435 or SAP1_RS29515

11. mannose-6-phosphate isomerase, EC 5.3.1.8
   D-Mannose 6-phosphate <-> D-Fructose 6-phosphate  (cytoplasm)
   Genes: SAP1_RS26115

12. Amylomaltase (maltotetraose), EC 2.4.1.25
   Maltose + Maltotetraose -> Maltopentaose + D-Glucose  (cytoplasm)
   Genes: SAP1_RS27890

13. Amylomaltase (maltopentaose), EC 2.4.1.25
   Maltose + Maltopentaose -> Maltohexaose + D-Glucose  (cytoplasm)
   Genes: SAP1_RS27890

14. Amylomaltase (maltohexaose), EC 2.4.1.25
   Maltose + Maltohexaose -> Maltoheptaose + D-Glucose  (cytoplasm)
   Genes: SAP1_RS27890

15. Maltodextrin glucosidase (maltoheptaose), EC 3.2.1.20
   H2O + Maltoheptaose -> D-Glucose + Maltohexaose  (cytoplasm)
   Genes: SAP1_RS13445 or SAP1_RS35890 or SAP1_RS38075 or SAP1_RS14635 or SAP1_RS07035 or SAP1_RS30890 or SAP1_RS32535 or SAP1_RS09140

16. Maltodextrin glucosidase (maltohexaose), EC 3.2.1.20
   Maltohexaose + H2O -> D-Glucose + Maltopentaose  (cytoplasm)
   Genes: SAP1_RS13445 or SAP1_RS35890 or SAP1_RS38075 or SAP1_RS14635 or SAP1_RS07035 or SAP1_RS30890 or SAP1_RS32535 or SAP1_RS09140

17. Maltodextrin glucosidase (maltopentaose), EC 3.2.1.20, 3.2.1.74
   H2O + Maltopentaose -> D-Glucose + Maltotetraose  (cytoplasm)
   Genes: SAP1_RS13445 or SAP1_RS35890 or SAP1_RS38075 or SAP1_RS14635 or SAP1_RS07035 or SAP1_RS30890 or SAP1_RS32535 or SAP1_RS09140

18. Maltodextrin glucosidase (maltotetraose)
   Maltotetraose + H2O -> D-Glucose + Maltotriose  (cytoplasm)
   Genes: SAP1_RS13445 or SAP1_RS35890 or SAP1_RS38075 or SAP1_RS14635 or SAP1_RS07035 or SAP1_RS30890 or SAP1_RS32535 or SAP1_RS09140

19. Maltodextrin glucosidase (maltotriose), EC 3.2.1.20
   H2O + Maltotriose -> Maltose + D-Glucose  (cytoplasm)
   Genes: SAP1_RS13445 or SAP1_RS35890 or SAP1_RS38075 or SAP1_RS14635 or SAP1_RS07035 or SAP1_RS30890 or SAP1_RS32535 or SAP1_RS09140

20. alpha-glucosidase, EC 3.2.1.20
   Maltose + H2O -> 2 D-Glucose  (cytoplasm)
   Genes: SAP1_RS13445 or SAP1_RS35890 or SAP1_RS38075 or SAP1_RS14635 or SAP1_RS07035 or SAP1_RS30890 or SAP1_RS32535 or SAP1_RS09140

21. Maltodextrin phosphorylase (maltopentaose), EC 2.4.1.1
   Phosphate + Maltopentaose <-> Maltotetraose + D-Glucose 1-phosphate  (cytoplasm)
   Genes: SAP1_RS14620

22. Maltodextrin phosphorylase (maltohexaose), EC 2.4.1.1
   Maltohexaose + Phosphate <-> D-Glucose 1-phosphate + Maltopentaose  (cytoplasm)
   Genes: SAP1_RS14620

23. Maltodextrin phosphorylase (maltoheptaose), EC 2.4.1.1
   Maltoheptaose + Phosphate <-> Maltohexaose + D-Glucose 1-phosphate  (cytoplasm)
   Genes: SAP1_RS14620

24. UDPglucose--hexose-1-phosphate uridylyltransferase, EC 2.7.7.12
   alpha-D-Galactose 1-phosphate + UDPglucose <-> D-Glucose 1-phosphate + UDPgalactose  (cytoplasm)
   Genes: SAP1_RS18540

25. UDPglucose 4-epimerase, EC 5.1.3.2
   UDPglucose <-> UDPgalactose  (cytoplasm)
   Genes: SAP1_RS18535 or SAP1_RS08830 or SAP1_RS11775 or SAP1_RS26305 or SAP1_RS24520

26. alpha-amylase
   1,4-alpha-D-glucan -> Maltohexaose  (extracellular)
   Genes: SAP1_RS30900

27. Maltodextrin glucosidase (maltohexaose)
   H2O + Maltohexaose -> Maltopentaose + D-Glucose  (extracellular)
   Genes: SCO7019 or SAP1_RS30895

28. Maltodextrin glucosidase (maltopentaose)
   H2O + Maltopentaose -> D-Glucose + Maltotetraose  (extracellular)
   Genes: SCO7019 or SAP1_RS30895

29. Maltodextrin glucosidase (maltotetraose)
   Maltotetraose + H2O -> D-Glucose + Maltotriose  (extracellular)
   Genes: SCO7019 or SAP1_RS30895

30. Maltodextrin glucosidase (maltotriose), EC 3.2.1.20
   Maltotriose + H2O -> D-Glucose + Maltose  (extracellular)
   Genes: SCO7019 or SAP1_RS30895

31. N-acetylmuramate 6-phosphate hydrolase, EC 4.2.1.126
   H2O + N-acetylmuramate 6-phosphate -> D-Lactate + N-Acetyl-D-glucosamine 6-phosphate  (cytoplasm)
   Genes: SAP1_RS20330

32. N-acetylglucosamine-6-phosphate deacetylase, EC 3.5.1.25
   H2O + N-Acetyl-D-glucosamine 6-phosphate -> Acetate + D-Glucosamine 6-phosphate  (cytoplasm)
   Genes: SAP1_RS20415

33. glucosamine-6-phosphate deaminase, EC 3.5.99.6
   D-Glucosamine 6-phosphate + H2O -> D-Fructose 6-phosphate + Ammonium  (cytoplasm)
   Genes: SAP1_RS15725

34. alcohol dehydrogenase (glycerol), EC 1.1.1.21, 1.1.1.72
   D-Glyceraldehyde + H+ + NADH <-> Glycerol + NAD+  (cytoplasm)
   Genes: SAP1_RS17220 or SAP1_RS35810 or SAP1_RS06225 or SAP1_RS27600 or SAP1_RS30345 or SAP1_RS07460 or SAP1_RS07285 or SAP1_RS15540

35. alcohol dehydrogenase (glycerol, NADP), EC 1.1.1.2, 1.1.1.21, 1.1.1.372
   D-Glyceraldehyde + H+ + NADPH <-> NADP+ + Glycerol  (cytoplasm)
   Genes: SAP1_RS17220 or SAP1_RS07285

36. Glycerol dehydrogenase, EC 1.1.1.6
   NAD+ + Glycerol -> Dihydroxyacetone + NADH + H+  (cytoplasm)
   Genes: SAP1_RS08815

37. dihydroxyacetone kinase, EC 2.7.1.29
   ATP + Dihydroxyacetone -> Dihydroxyacetone phosphate + H+ + ADP  (cytoplasm)
   Genes: SAP1_RS06925

38. glycerol-3-phosphate dehydrogenase (NADP), EC 1.1.1.94
   NADP+ + Glycerol 3-phosphate <-> Dihydroxyacetone phosphate + NADPH + H+  (cytoplasm)
   Genes: SAP1_RS13990

39. Tagatose-bisphosphate aldolase, EC 4.1.2.40
   D-Tagatose 1,6-biphosphate <-> Dihydroxyacetone phosphate + Glyceraldehyde 3-phosphate  (cytoplasm)
   Genes: SCO5848 and SAP1_RS07720

40. glycerol kinase, EC 2.7.1.30
   Glycerol + ATP -> ADP + Glycerol 3-phosphate + H+  (cytoplasm)
   Genes: SAP1_RS35860 or SAP1_RS37095 or SAP1_RS34330 or SAP1_RS35860 or SAP1_RS37095 or SAP1_RS34330

41. aldehyde dehydrogenase (formaldehyde, NAD), EC 1.2.1.46
   H2O + Formaldehyde + NAD+ -> Formate + 2 H+ + NADH  (cytoplasm)
   Genes: SAP1_RS19205 or SAP1_RS06865 or SAP1_RS37240 or SAP1_RS05330 or SAP1_RS33240

42. formate dehydrogenase, EC 1.2.1.2
   NAD+ + Formate -> NADH + CO2  (cytoplasm)
   Genes: SAP1_RS09705 or SAP1_RS12220 or SAP1_RS32135

43. Formyl-CoA Transferase, EC 2.8.3.16
   Formyl-CoA + Oxalate <-> Oxalyl-CoA + Formate  (cytoplasm)
   Genes: SAP1_RS09635 or SAP1_RS31915

44. Oxalyl-CoA decarboxylase, EC 4.1.1.8
   Oxalyl-CoA + H+ -> Formyl-CoA + CO2  (cytoplasm)
   Genes: SAP1_RS09630 or SAP1_RS05295 or SAP1_RS10960 or SAP1_RS10705 or SAP1_RS14280

45. aldehyde dehydrogenase (phenylacetaldehyde, NAD)
   H2O + Phenylacetaldehyde + NAD+ -> 2 H+ + Phenylacetic acid + NADH  (cytoplasm)
   Genes: SAP1_RS17825 or SAP1_RS33980 or SAP1_RS06455 or SAP1_RS13545 or SAP1_RS13635 or SAP1_RS27635 or SAP1_RS35785 or SAP1_RS30250 or SAP1_RS04430 or SAP1_RS24095 or SAP1_RS17380 or SAP1_RS08625 or SAP1_RS19705 or SAP1_RS36740 or SAP1_RS13490 or SAP1_RS34645 or SAP1_RS36865 or SAP1_RS25945 or SAP1_RS36965

46. phenylacetate-CoA ligase, EC 6.2.1.30
   ATP + Phenylacetic acid + CoA -> AMP + Phenylacetyl-CoA + Diphosphate  (cytoplasm)
   Genes: SAP1_RS06790

47. ring 1,2-phenylacetyl-CoA epoxidase (NADPH)
   O2 + Phenylacetyl-CoA + NADPH + H+ -> H2O + Ring 1,2-epoxyphenylacetyl-CoA + NADP+  (cytoplasm)
   Genes: SAP1_RS22590 and SAP1_RS22585 and SAP1_RS22580 and SAP1_RS22575 and SAP1_RS22570

48. ring 1,2-epoxyphenylacetyl-CoA isomerase (oxepin-CoA forming)
   Ring 1,2-epoxyphenylacetyl-CoA <-> 2-oxepin-2(3H)-ylideneacetyl-CoA  (cytoplasm)
   Genes: SAP1_RS16230

49. allantoate amidohydrolase, EC 3.5.3.9
   2 H2O + 2 H+ + Allantoate -> CO2 + (-)-Ureidoglycolate + 2 Ammonium  (cytoplasm)
   Genes: SAP1_RS18125

50. b-glucosidase (cellobiose)
   Cellobiose + H2O -> 2 D-Glucose  (cytoplasm)
   Genes: SAP1_RS14160 or SAP1_RS25780 or SAP1_RS28965 or SAP1_RS27175 or SAP1_RS09530 or SAP1_RS28965 or SAP1_RS27175 or SAP1_RS09530 or SCO6597 or SAP1_RS28965 or SAP1_RS27175 or SAP1_RS09530 or SAP1_RS28965 or SAP1_RS27175 or SAP1_RS09530

51. diacetylchitobiose hydrolase
   N,N'-diacetylchitobiose + H2O -> 2 N-Acetyl-D-glucosamine  (cytoplasm)
   Genes: SAP1_RS15730 or SAP1_RS27435 or SAP1_RS27255 or SAP1_RS26550

52. 2-dehydro-3-deoxygluconokinase, EC 2.7.1.178, 2.7.1.45
   ATP + 2-Dehydro-3-deoxy-D-gluconate -> 2-Dehydro-3-deoxy-D-gluconate 6-phosphate + H+ + ADP  (cytoplasm)
   Genes: SAP1_RS17040 or SAP1_RS17040

53. Deoxyribokinase, EC 2.7.1.15
   ATP + Deoxyribose -> 2-Deoxy-D-ribose 5-phosphate + H+ + ADP  (cytoplasm)
   Genes: SAP1_RS27510

54. deoxyribose-phosphate aldolase, EC 4.1.2.4
   2-Deoxy-D-ribose 5-phosphate -> Acetaldehyde + Glyceraldehyde 3-phosphate  (cytoplasm)
   Genes: SAP1_RS17375

55. aldehyde dehydrogenase (acetaldehyde, NAD), EC 1.2.1.3, 1.2.1.5
   H2O + Acetaldehyde + NAD+ -> 2 H+ + Acetate + NADH  (cytoplasm)
   Genes: SAP1_RS17825 or SAP1_RS33980 or SAP1_RS06455 or SAP1_RS13545 or SAP1_RS13635 or SAP1_RS27635 or SAP1_RS35785 or SAP1_RS30250 or SAP1_RS04430 or SAP1_RS24095 or SAP1_RS17380 or SAP1_RS08625 or SAP1_RS19705 or SAP1_RS36740 or SAP1_RS13490 or SAP1_RS34645 or SAP1_RS36865 or SAP1_RS25945 or SAP1_RS36965 or SAP1_RS17825 or SAP1_RS33980 or SAP1_RS13545 or SAP1_RS13635 or SAP1_RS27635 or SAP1_RS35785 or SAP1_RS30250 or SAP1_RS04430 or SAP1_RS24095 or SAP1_RS17380 or SAP1_RS08625 or SAP1_RS19705 or SAP1_RS36740 or SAP1_RS13490 or SAP1_RS34645 or SAP1_RS36865 or SAP1_RS25945 or SAP1_RS36965 or SAP1_RS17825 or SAP1_RS33980 or SAP1_RS13545 or SAP1_RS13635 or SAP1_RS27635 or SAP1_RS35785 or SAP1_RS30250 or SAP1_RS04430 or SAP1_RS24095 or SAP1_RS17380 or SAP1_RS08625 or SAP1_RS19705 or SAP1_RS36740 or SAP1_RS13490 or SAP1_RS34645 or SAP1_RS36865 or SAP1_RS25945 or SAP1_RS36965

56. phosphopentomutase 2 (deoxyribose), EC 5.4.2.7
   2-Deoxy-D-ribose 1-phosphate <-> 2-Deoxy-D-ribose 5-phosphate  (cytoplasm)
   Genes: SAP1_RS04495

57. D(-)-tartrate dehydratase, EC 4.2.1.81
   D-tartrate -> Oxaloacetate + H2O  (cytoplasm)
   Genes: SAP1_RS16725

58. epimelibiose galactohydrolase, EC 3.2.1.22
   Epimelibiose + H2O -> D-Mannose + D-Galactose  (cytoplasm)
   Genes: SCO0274 or SAP1_RS09290

59. galactokinase, EC 2.7.1.6
   D-Galactose + ATP <-> alpha-D-Galactose 1-phosphate + H+ + ADP  (cytoplasm)
   Genes: SAP1_RS18530

60. fructose-1-phosphate kinase, EC 2.7.1.56
   ATP + D-Fructose 1-phosphate -> H+ + D-Fructose 1,6-bisphosphate + ADP  (cytoplasm)
   Genes: SAP1_RS20420 or SAP1_RS19110

61. galactonate dehydratase, EC 4.2.1.140, 4.2.1.6
   D-Galactonate -> H2O + 2-Dehydro-3-deoxy-D-galactonate  (cytoplasm)
   Genes: SAP1_RS29845

62. 1-alpha-D-Galactosyl-myo-inositol galactohydrolase, EC 3.2.1.22
   1-alpha-D-Galactosyl-myo-inositol + H2O -> myo-Inositol + D-Galactose  (cytoplasm)
   Genes: SCO0274 or SAP1_RS09290

63. a-galactosidase (melibiose), EC 3.2.1.22
   Melibiose + H2O -> D-Glucose + D-Galactose  (cytoplasm)
   Genes: SCO0274 or SAP1_RS09290

64. galactosylglycerol galactohydrolase, EC 3.2.1.22
   Galactosylglycerol + H2O -> D-Galactose + Glycerol  (cytoplasm)
   Genes: SCO0274 or SAP1_RS09290

65. glucarate dehydratase, EC 4.2.1.40
   D-Glucarate -> H2O + 5-Dehydro-4-deoxy-D-glucarate  (cytoplasm)
   Genes: SAP1_RS28880

66. 5-dehydro-4-deoxyglucarate dehydratase
   H+ + 5-Dehydro-4-deoxy-D-glucarate -> CO2 + 2,5-Dioxopentanoate + H2O  (cytoplasm)
   Genes: SAP1_RS32800 or SAP1_RS28875

67. D-Glyceraldehyde dehydrogenase, EC 1.2.1.3
   D-Glyceraldehyde + NAD+ + H2O <-> NADH + (R)-Glycerate + 2 H+  (cytoplasm)
   Genes: SAP1_RS17825 or SAP1_RS33980 or SAP1_RS06455 or SAP1_RS13545 or SAP1_RS13635 or SAP1_RS27635 or SAP1_RS35785 or SAP1_RS30250 or SAP1_RS04430 or SAP1_RS24095 or SAP1_RS17380 or SAP1_RS08625 or SAP1_RS19705 or SAP1_RS36740 or SAP1_RS13490 or SAP1_RS34645 or SAP1_RS36865 or SAP1_RS25945 or SAP1_RS36965 or SAP1_RS17825 or SAP1_RS33980 or SAP1_RS13545 or SAP1_RS13635 or SAP1_RS27635 or SAP1_RS35785 or SAP1_RS30250 or SAP1_RS04430 or SAP1_RS24095 or SAP1_RS17380 or SAP1_RS08625 or SAP1_RS19705 or SAP1_RS36740 or SAP1_RS13490 or SAP1_RS34645 or SAP1_RS36865 or SAP1_RS25945 or SAP1_RS36965 or SAP1_RS17825 or SAP1_RS33980 or SAP1_RS13545 or SAP1_RS13635 or SAP1_RS27635 or SAP1_RS35785 or SAP1_RS30250 or SAP1_RS04430 or SAP1_RS24095 or SAP1_RS17380 or SAP1_RS08625 or SAP1_RS19705 or SAP1_RS36740 or SAP1_RS13490 or SAP1_RS34645 or SAP1_RS36865 or SAP1_RS25945 or SAP1_RS36965

68. tartronate semialdehyde reductase, EC 1.1.1, 1.1.1.60
   2-Hydroxy-3-oxopropanoate + H+ + NADH <-> (R)-Glycerate + NAD+  (cytoplasm)
   Genes: SAP1_RS10690

69. Glycolate oxidase, EC 1.1.3.15
   Glycolate + O2 -> Glyoxylate + Hydrogen peroxide  (cytoplasm)
   Genes: SAP1_RS26650 or SAP1_RS07155 or SAP1_RS20090 or SAP1_RS07420

70. Glycolate oxidase
   Menaquinone 9 + Glycolate -> Menaquinol 9 + Glyoxylate  (cytoplasm)
   Genes: SAP1_RS26650 or SAP1_RS07155 or SAP1_RS20090 or SAP1_RS07420

71. hydroxypyruvate isomerase, EC 5.3.1.22
   Hydroxypyruvate <-> 2-Hydroxy-3-oxopropanoate  (cytoplasm)
   Genes: SAP1_RS10685

72. L-idonate 5-dehydrogenase, EC 1.1.1.264, 1.1.1.366
   5-Dehydro-D-gluconate + H+ + NADH <-> L-Idonate + NAD+  (cytoplasm)
   Genes: SAP1_RS34135

73. L-idonate 5-dehydrogenase (NADP), EC 1.1.1.264
   5-Dehydro-D-gluconate + H+ + NADPH -> L-Idonate + NADP+  (cytoplasm)
   Genes: SAP1_RS34135

74. b-galactosidase, EC 3.2.1.108, 3.2.1.23
   H2O + Lactose -> D-Galactose + D-Glucose  (cytoplasm)
   Genes: SAP1_RS38510 or SAP1_RS07120 or SAP1_RS05655 or SAP1_RS07750 or SAP1_RS13460 or SAP1_RS38510 or SAP1_RS11050 or SAP1_RS09320

75. lactaldehyde dehydrogenase, EC 1.2.1.22
   H2O + L-Lactaldehyde + NAD+ -> L-Lactate + 2 H+ + NADH  (cytoplasm)
   Genes: SAP1_RS17825 or SAP1_RS33980 or SAP1_RS06455 or SAP1_RS13545 or SAP1_RS13635 or SAP1_RS27635 or SAP1_RS35785 or SAP1_RS30250 or SAP1_RS04430 or SAP1_RS24095 or SAP1_RS17380 or SAP1_RS08625 or SAP1_RS19705 or SAP1_RS36740 or SAP1_RS13490 or SAP1_RS34645 or SAP1_RS36865 or SAP1_RS25945 or SAP1_RS36965

76. Lyxose isomerase, EC 5.3.1.-
   L-Lyxose -> L-Xylulose  (cytoplasm)
   Genes: SAP1_RS38170

77. melibiitol galactohydrolase, EC 3.2.1.22
   H2O + Melibiitol -> D-Galactose + D-Sorbitol  (cytoplasm)
   Genes: SCO0274 or SAP1_RS09290

78. D-sorbitol oxidase
   O2 + D-Sorbitol -> D-Fructose + Hydrogen peroxide  (cytoplasm)
   Genes: SAP1_RS11025

79. Maltodextrin glucosidase (maltoheptaose)
   Maltoheptaose + H2O -> Maltohexaose + D-Glucose  (extracellular)
   Genes: SCO7019 or SAP1_RS30895

80. 3-oxo-5,6-dehydrosuberyl-CoA thiolase, EC 2.3.1.223
   CoA + 3-oxo-5,6-dehydrosuberyl-CoA -> Acetyl-CoA + 2,3-dehydroadipyl-CoA  (cytoplasm)
   Genes: (SAP1_RS16230 and SAP1_RS08925 and SAP1_RS09030 and SAP1_RS30200 and SAP1_RS18210 and SAP1_RS11745 and SAP1_RS36190 and SAP1_RS08535 and SAP1_RS14895 and SAP1_RS07410 and SAP1_RS31995) or SAP1_RS08925 or SAP1_RS09030 or SAP1_RS30200 or SAP1_RS18210 or SAP1_RS11745 or SAP1_RS36190 or SAP1_RS08535 or SAP1_RS14895 or SAP1_RS07410 or SAP1_RS31995 or SAP1_RS08925 or SAP1_RS30200 or SAP1_RS18210 or SAP1_RS11745 or SAP1_RS36190 or SAP1_RS08535 or SAP1_RS14895 or SAP1_RS07410 or SAP1_RS31995

81. 2,3-dehydroadipyl-CoA hydratase, EC 4.2.1.17
   2,3-dehydroadipyl-CoA + H2O <-> (3S)-3-Hydroxyadipyl-CoA  (cytoplasm)
   Genes: SAP1_RS08920 or SAP1_RS22615 or SAP1_RS34750 or SAP1_RS11750 or SAP1_RS10095 or SAP1_RS14965

82. 3-hydroxyadipyl-CoA dehydrogenase (NAD+), EC 1.1.1.157, 1.1.1.35
   (3S)-3-Hydroxyadipyl-CoA + NAD+ <-> H+ + 3-Oxoadipyl-CoA + NADH  (cytoplasm)
   Genes: SAP1_RS08920 or SAP1_RS22615 or SAP1_RS34750 or SAP1_RS10790 or SAP1_RS15060 or SAP1_RS10095 or SAP1_RS14965 or SAP1_RS08920 or SAP1_RS22615 or SAP1_RS34750 or SAP1_RS10790 or SAP1_RS15060 or SAP1_RS10095 or SAP1_RS14965

83. 3-oxoadipyl-CoA thiolase, EC 2.3.1.16, 2.3.1.174
   CoA + 3-Oxoadipyl-CoA -> Acetyl-CoA + Succinyl-CoA  (cytoplasm)
   Genes: SAP1_RS08925 or SAP1_RS09030 or SAP1_RS30200 or SAP1_RS18210 or SAP1_RS11745 or SAP1_RS36190 or SAP1_RS08535 or SAP1_RS14895 or SAP1_RS07410 or SAP1_RS31995 or SAP1_RS08925 or SAP1_RS30200 or SAP1_RS18210 or SAP1_RS11745 or SAP1_RS36190 or SAP1_RS08535 or SAP1_RS14895 or SAP1_RS07410 or SAP1_RS31995

84. Phosphofructokinase, EC 2.7.1.11, 2.7.1.144, 2.7.1.56
   D-Tagatose 6-phosphate + ATP -> D-Tagatose 1,6-biphosphate + H+ + ADP  (cytoplasm)
   Genes: SAP1_RS14730 or SAP1_RS36685 or SAP1_RS31405 or SAP1_RS14730 or SAP1_RS36685 or SAP1_RS31405

85. phosphomannomutase, EC 5.4.2.8
   D-Mannose 1-phosphate <-> D-Mannose 6-phosphate  (cytoplasm)
   Genes: SAP1_RS26105 or SAP1_RS26050 or SAP1_RS35945 or SAP1_RS05585

86. phosphopentomutase, EC 5.4.2, 5.4.2.2, 5.4.2.7
   alpha-D-Ribose 1-phosphate <-> alpha-D-Ribose 5-phosphate  (cytoplasm)
   Genes: SAP1_RS04495

87. raffinose galactohydrolase, EC 3.2.1, 3.2.1.22
   H2O + Raffinose -> D-Galactose + Sucrose  (cytoplasm)
   Genes: SCO0274 or SAP1_RS09290

88. sucrose hydrolyzing enzyme, EC 2.4.1.10, 2.4.1.4, 2.4.1.9
   H2O + Sucrose -> D-Glucose + D-Fructose  (cytoplasm)
   Genes: SAP1_RS13445 or SAP1_RS35890 or SAP1_RS38075 or SAP1_RS14635 or SAP1_RS07035 or SAP1_RS30890 or SAP1_RS32535 or SAP1_RS09140

89. ribokinase, EC 2.7.1.15
   D-Ribose + ATP -> alpha-D-Ribose 5-phosphate + ADP + H+  (cytoplasm)
   Genes: SAP1_RS27510

90. rhamnulokinase, EC 2.7.1.5
   ATP + L-Rhamnulose -> L-Rhamnulose 1-phosphate + H+ + ADP  (cytoplasm)
   Genes: SAP1_RS38160

91. Taurine dioxygenase, EC 1.14.11.17
   Taurine + O2 + 2-Oxoglutarate -> Succinate + Sulfite + CO2 + H+ + Aminoacetaldehyde  (cytoplasm)
   Genes: SAP1_RS06080 or SAP1_RS28015

92. xylose isomerase, EC 5.3.1.5
   D-Xylose <-> D-Xylulose  (cytoplasm)
   Genes: SAP1_RS36990

93. xylulokinase, EC 2.7.1.17
   ATP + D-Xylulose -> H+ + ADP + D-Xylulose 5-phosphate  (cytoplasm)
   Genes: SAP1_RS36985

94. xylitol oxidase
   O2 + Xylitol -> D-Xylulose + Hydrogen peroxide  (cytoplasm)
   Genes: SAP1_RS11025

95. acetyl-CoA synthase (propionate), EC 6.2.1.17
   ATP + Propionate (n-C3:0) + CoA -> AMP + Propanoyl-CoA + Diphosphate  (cytoplasm)
   Genes: SAP1_RS20040 or SAP1_RS23835 or SAP1_RS03320 or SAP1_RS11965 or SAP1_RS35895 or SAP1_RS12105

96. Phosphate acetyltransferase, EC 2.3.1.222, 2.3.1.8
   Propanoyl-CoA + Phosphate -> Propanoyl phosphate + CoA  (cytoplasm)
   Genes: SAP1_RS14735

97. Propionate kinase, EC 2.7.2.15
   Propanoyl phosphate + ADP <-> ATP + Propionate (n-C3:0)  (cytoplasm)
   Genes: SAP1_RS14740

Subsystem: Alternate Carbon Metabolism